Exchange/demand reaction in Escherichia coli O157 H7 str LSU 61
Subsystem of AGORA2 Escherichia coli O157 H7 str LSU 61, a genome-scale metabolic model of Escherichia coli O157 H7 str LSU 61, version 2.01. It holds 569 reactions and 102 genes.

1. Demand for ATP, Cytosolic (DM_atp_c_)
   ATP + H2O -> ADP + H+ + phosphate  (cytosol)
   MetaNetX MNXR892

2. DNA replication (dreplication)
   -> DNA replication  (cytosol)
   Genes: ECOSU61_RS06315 and ECOSU61_RS10700 and ECOSU61_RS11280 and ECOSU61_RS02610 and ECOSU61_RS05210 and unknown genes and ECOSU61_RS09375 and ECOSU61_RS01495 and ECOSU61_RS11265 and ECOSU61_RS18145 and ECOSU61_RS14770 and unknown genes and ECOSU61_RS11270 and ECOSU61_RS22655 and ECOSU61_RS14620 and ECOSU61_RS14840 and ECOSU61_RS10075 and ECOSU61_RS19010 and unknown genes

3. Protein biosynthesis (pbiosynthesis)
   -> Protein biosynthesis  (cytosol)
   Genes: ECOSU61_RS13470 and ECOSU61_RS09790 and unknown gene and ECOSU61_RS19595 and ECOSU61_RS21705 and ECOSU61_RS03530 and ECOSU61_RS22635 and ECOSU61_RS13375 and ECOSU61_RS08660 and ECOSU61_RS13485 and ECOSU61_RS21700 and ECOSU61_RS13525 and ECOSU61_RS13840 and ECOSU61_RS13495 and ECOSU61_RS13580 and ECOSU61_RS08650 and ECOSU61_RS13450 and unknown gene and ECOSU61_RS13465 and ECOSU61_RS11810 and ECOSU61_RS21685 and ECOSU61_RS13535 and ECOSU61_RS16640 and ECOSU61_RS21690 and ECOSU61_RS06020 and unknown gene and (ECOSU61_RS07230 or ECOSU61_RS10070) and (ECOSU61_RS15720 or ECOSU61_RS09020) and ECOSU61_RS13445 and ECOSU61_RS02660 and ECOSU61_RS20895 and ECOSU61_RS13210 and ECOSU61_RS14035 and ECOSU61_RS20945 and ECOSU61_RS13460 and ECOSU61_RS13490 and ECOSU61_RS13480 and ECOSU61_RS03710 and ECOSU61_RS17190 and ECOSU61_RS13425 and ECOSU61_RS13510 and (ECOSU61_RS07235 or ECOSU61_RS13520) and ECOSU61_RS13530 and ECOSU61_RS13845 and ECOSU61_RS09800 and ECOSU61_RS21695 and ECOSU61_RS22270 and ECOSU61_RS13420 and ECOSU61_RS18190 and ECOSU61_RS13430 and ECOSU61_RS11260 and ECOSU61_RS11805 and ECOSU61_RS13545 and ECOSU61_RS13455 and ECOSU61_RS13380 and ECOSU61_RS13500 and ECOSU61_RS14135 and ECOSU61_RS17175 and ECOSU61_RS14625 and ECOSU61_RS09795 and ECOSU61_RS23420 and ECOSU61_RS13415 and ECOSU61_RS12170 and ECOSU61_RS13505 and ECOSU61_RS08390 and ECOSU61_RS13435 and ECOSU61_RS12165 and ECOSU61_RS08645 and ECOSU61_RS13440 and ECOSU61_RS13410 and ECOSU61_RS22730 and ECOSU61_RS17675 and ECOSU61_RS14030 and ECOSU61_RS13475 and ECOSU61_RS0123550 and ECOSU61_RS05200 and unknown gene

4. RNA transcription (rtranscription)
   -> RNA transcription  (cytosol)
   Genes: ECOSU61_RS17385 and unknown gene and ECOSU61_RS09785 and ECOSU61_RS14670 and ECOSU61_RS13540 and ECOSU61_RS14615 and ECOSU61_RS09780 and unknown gene and ECOSU61_RS17185 and ECOSU61_RS11255 and ECOSU61_RS18550 and unknown gene and ECOSU61_RS14115

Boundary reactions, cytosol, leaves the system: 4-Hydroxy-benzyl alcohol; 5-deoxyribose; 5-Methylthio-D-ribose; S-Adenosyl-4-methylthio-2-oxobutanoate; glycolaldehyde; Hydroquinone; Sodium; Biotin; 5-Deoxyadenosine; glycine betaine; KDO(2)-lipid IV(A) with laurate; [ThiS protein].

Boundary reactions, cytosol, both ways: 4,5-dihydroxy-2,3-pentanedione; Produced biomass; Peptidoglycan polymer (n-1 subunits); 5,6-Dimethylbenzimidazole; Sulfur; Thiocarboxy-[ThiS protein].

Boundary reactions, extracellular space, both ways: 1,5-Diaminopentane; 1-hydroxy S-ibuprofen; 1-hydroxy S-ibuprofen-glucuronide; 1-OH-midazolam-glucuronide; 1-OH-midazolam; 2-Dehydro-3-deoxy-D-gluconate; 2-Demethylmenaquinone 8; 2-hydroxy-atorvastatin-acid / ortho-hydroxy-atorvastatin acid; 2-hydroxy-atorvastatin-acyl-glucuronide; 2-hydroxy-atorvastatin-lactone / ortho-hydroxy-atorvastatin lactone; 2-hydroxy-atorvastatin-lactone-glucuronide; 2-hydroxy-S-ibuprofen; 2-hydroxy S-ibuprofen-glucuronide; 2-Oxobutanoate; 2-Hydroxycarbamazepine; 2-Hydroxy Carbamazepine Glucuronide; 2-Hydroxymetronidazole; 2-Hydroxymetronidazole Glucuronide; L-dopa; 3-hydroxy S-ibuprofen; 3-hydroxy S-ibuprofen-glucuronide; 3-methoxy-acetaminophen; 3-Hydroxycarbamazepine; 3-Hydroxy Carbamazepine Glucuronide; 3-Hydroxydesloratadine; 3-Hydroxydesloratadine Glucuronide; 3-Hydroxy N-Desethylamiodarone (3-Hydroxy_MDEA) (M8); 3-Hydroxy N-Desethylamiodarone Glucuronide (3-Hydroxy_MDEA_Glc) (M15); 3-Hydroxymorphinan; 3-Hydroxymorphinan O-Glucuronide; 4-Aminobutanoate; 4-Aminobenzoate; 4-Dehydroxytempol; 4-Dehydroxytempol 1-O-Glucuronide; 4-OH-midazolam-glucuronide; 4-Hydroxydiclofenac; 4-Hydroxydiclofenac Glucuronide; 4-Hydroxybenzyl Ketoprofen; 4-Hydroxybenzyl Ketoprofen Glucuronide; 4-Hydroxy Levamisole (M1); 4-Hydroxy Levamisole Glucuronide; 4-Hydroxymethamphetamine; 4-Hydroxymethamphetamine Glucuronide; 4-Hydroxypropanolol; 4-Hydroxypropranolol Glucuronide; 4-Hydroxytriazolam; 4-Hydroxy Triazolam Glucuronide; 4-Hydroxyvoriconazole; 4-Hydroxyvoriconazole Glucuronide; 4-OH-midazolam; 5-Aminosalicylic Acid (Mesalamine); 5-Fluorouracil; 5-Methyltetrahydrofolate; 5-Hydroxy-Sulfapyridine; 5-Hydroxy-Sulfapyridine-O-Glucuronide; 5-hydroxy-fluvastatin; 5-hydroxy-fluvastatin-glucuronide; 6-beta-OH-gliclazide; 6-beta-OH-gliclazide-glucuronide; 6-hydroxy-fluvastatin; 6-hydroxy-fluvastatin-glucuronide; 7-Aminoclonazepam; 7-beta-OH-gliclazide; 7-beta-OH-gliclazide-glucuronide; 7-Dehydrochenodeoxycholate; 3alpha,12alpha-Dihydroxy-7-oxo-5beta-cholanate; 7-hydroxy-Efavirenz; 7-hydroxy-Efavirenz Glucuronide; 8,14-Dihydroxyefavirenz; 8,14-Dihydroxyefavirenz Glucuronide; 8-hydroxy-Efavirenz; 8-hydroxy-Efavirenz Glucuronide; chenodeoxycholate; L-cysteate(1-); N-Hydroxylated Phenacetin; N-Hydroxylated Phenacetin Glucuronide; R-6-Hydroxywarfarin; R-6-Hydroxywarfarin Glucuronate; R-7-Hydroxywarfarin; R-7-Hydroxy Warfarin Glucuronate; R-8-Hydroxywarfarin; R-8-Hydroxywarfarin Glucuronate; S-4-Hydroxywarfarin; S-4-Hydroxywarfarin Glucuronate; S-6-Hydroxywarfarin; S-6-Hydroxywarfarin Glucuronate; Acetate; N-Acetyl-5-Aminosalicylic Acid; Acetyl 4-Aminobenzoylglycine; Acetyl 4-Aminobenzoylglycine Glucuronide; Acetaldehyde; N-acetyl-D-glucosamine; N-Acetylisoniazid; acetaminophen/ paracetamol; Acetaminophen Glucuronide; Acetaminophen glucuronide; N-acetylneuraminate; Adenosine; Adenosylcobalamin; 2-Oxoglutarate; D-alanine; L-alanine; L-alanyl-L-aspartate; L-alanyl-L-glutamine; L-alanyl-L-glutamate; L-alanylglycine; L-alanyl-L-histidine; L-alanyl-L-leucine; L-alanyl-L-threonine; 4-Hydroxyalprazolam; 4-Hydroxyalprazolam Glucuronide; Alpha-Hydroxyalprazolam; Alpha-Hydroxyalprazolam Glucuronide; Desmethylalfentanil (AM14); Desmethylalfentanil Glucuronide (AM14 Glucuronide); AM1c (cyclosporine); AM1c-glucuronide (cyclosporine); N-(4-Hydroxyphenyl)Propanamide (AM5); N-(4-Hydroxyphenyl)Propanamide Glucuronide (AM5 Glucuronide); Desmethylnoralfentanil (AM6); Desmethylnoralfentanil Glucuronide (AM6 Glucuronide); Amiodarone; Carboxylamiodarone (M12); Carboxylamiodarone Glucuronide (M19); Amiodarone Glucuronide (M16); 4-Aminobenzoylglycine; 4-Aminobenzoylglycine Glucuronide; Oxidation Product Of M3 M6; Amantadine M6 Glucuronide; 7-Amino Nitrozepam; L-arabinose; Arbutin; L-arginine; L-asparagine; arsenite; arsenate; L-aspartate; atorvastatin-acid; atorvastatin-acyl-glucuronide / G2; atorvastatin-ether-glucuronide -G1; atorvastatin-lactone; atorvastatin-lactone-ether-glucuronide / G3; (Bis-(P-Hydroxyphenyl)-Pyridyl-2-Methane; Bis-(P-Hydroxy-Phenyl)-Pyridyl-2-Methane Glucuronide; BILR 355; BILR M10; BILR M12; BILR M14; BILR M15; BILR M16.

Boundary reactions, extracellular space, both ways: BILR M7; Bosentan; Bosentan Glucuronide; Biotin; butanesulfonate; benzoate; Benzoic Acid Glucuronide; Benzamide; calcium(2+); S-carboxy ibuprofen; S-carboxy ibuprofen glucuronide; Cob(I)alamin; Cob(II)alamin; Carbamazepine; Carbamazepine Glucuronide; Cadmium; CD6168; CD6168 Glucuronide; L-cysteinylglycine; Chloramphenicol; Chloramphenicol 3-Glucuronide; Choline; Cholate; Citrate; Chloride; Celecoxib; Carboxycelecoxib; Carboxycelecoxib Glucuronide; Celecoxib Glucuronide; Clopidogrel Carboxylic Acid; Clopidogrel Acyl-Beta-D-Glucuronide; Carbon dioxide; Co2+; L-Carnitine; cerivastatin-M1; cerivastatin-M23; cytosine; crotonobetaine; Cu2+; cerivastatin-M1-glucuronide; cerivastatin-M23-glucuronide; Cyanate; Cytidine; Clonazepam; Deaminated Amiodarone (M5); Deaminated Amiodarone Glucuronide (M14); 2-deoxyadenosine; Diclofenac; Diclofenac Acyl Glucuronide; Deoxycytidine; Di-N-Desethylamiodarone (DDEA); Di-N-Desethylamiodarone Glucuronide Conjugate (DDEA_Glc); Desmethylastemizole; Desmethylastemozole Glucuronide; Gemcitabine; 2,2-Difluorodeoxyuridine; Deoxyguanosine; 2,3-dihydroxicinnamic acid; 3-(2,3-Dihydroxyphenyl)propanoate; Digoxin; Digoxin 16-Glucuronide; Deoxyinosine; Deleobuvir; Deleobuvir Glucuronide; Dimethylamine; Dimethyl sulfide; Dimethyl sulfoxide; 5-O-Desmethyl Donepezil; 6-O-Desmethyldonepezil; Donepezil Metabolite M11; Donepezil Metabolite M12; Donepezil Metabolite M13; Donepezil Metabolite M14; Donepezil Metabolite M9; Etravarine Dihydroxylated (M4, M5, M6); Etravarine Dihydroxylated Glucuronide; Dihydroxyvoriconazole; Dihydroxyvoriconazole Glucuronide; Dopamine; 2-deoxy-D-ribose; Deoxyuridine; Dextrorphan; Dextrorphan O-Glucuronide; Efavirenz; Efavirenz Glucuronide; Eltrombopag; Eltrombopag Glucuronide (M2); Eltrombopag M3 (Glucuronide Conjugate); Eltrombopag M4 (Glucuronide Conjugate); Estradiol c; 17beta-estradiol 3-glucosiduronic acid; Estriol c; 16-Glucuronide-estriol; Estrone cytosol; estrone 3-glucosiduronic acid; Ethanolamine; ethanesulfonate; Ethanol; Ezetimibe; Ezetimibe Glucuronide; formaldehyde; 5-Fluorocytosine; Fe2+; Fe3+; Ferrichrome; Folate; Formate; D-Fructose; D-Fructuronate; L-Fucose 1-phosphate; Fumarate; fluvastatin; fluvstatin-glucuronide; des-isopropyl-dihydro-fluvastatin-tetranor; des-isopropyl-dihydro-fluvastatin-tetranor-glucuronide; D-Glucose 6-phosphate; D-Galactose; D-Galactarate; D-Galactonate; galactitol; D-Galacturonate; D-Glucosamine; gamma-butyrobetaine; glucuronide-conjugate of 3-methoxy-acetaminophen; D-glucose; D-gluconate; D-glucarate(2-); D-glucuronate; L-glutamine; Galantamine; Galantamine Glucuronide; L-glutamate; Glycine; Glycyl-L-asparagine; Glycyl-L-aspartate; glycine betaine; Glycerol; Glycerol 3-phosphate; Gly-Cys; Glycyl-L-glutamine; Glycyl-L-glutamate; Glycylleucine; Glycyl-L-methionine; Glycylphenylalanine; Glycylproline; Glycyl-L-tyrosine; Gemfibrozil; Gemfibrozil 1-O-Beta-Glucuronide; Gemfibrozil M1 (4-Ring Hydroxylated Metabolite); Gemfibrozil M2 (Benzyl Alcohol Metabolite).

Boundary reactions, extracellular space, both ways: Gemfibrozil M3 (Benzoic Acid Metabolite); M3 Glucuronide; M2 Glucuronide; M1 Glucuronide; Guanosine; glucuronide-thiomethyl-acetaminophen conjugate; proton; Hydrogen; Water; Hexadecanoate (n-C16:0); hexanesulfonate; Hg2+; L-histidine; Hesperetin; Hesperetin 3,7-Diglucuronide; Hesperetin 3-O-Glucuronide (Aglycone Of Hesperidin); Hesperetin 3-O-Sulfate; Hesperetin 3-O-Glucuronide 7-Sulfate; Hesperetin 7-O-Glucuronide (Aglycone Of Hesperidin); Hesperetin 7-O-Sulfate; Hesperetin 7-O-Glucuronide 3-Sulfate; Hypoxanthine; ibuprofen-S; ibuprofen acyl glucuronide; L-Idonate; L-isoleucine; Indomethacin; Indomethacin Glucuronide; indole-3-acetate; Indole; Inosine; Indinavir; Indanyl Glucuronide M1; Isethionic acid; Isoniazid; Isosorbide 5-Mononitrate; Isosorbide 5-Mononitrate 2-Beta-D-Glucuronide; potassium; Ketoprofen (2-(3-Benzoylphenyl)Propionic Acid); Ketoprofen Glucuronide; D-lactate; L-lactate; Lactulose; Lactose; L-leucine; Losartan-E3174/ losartan-M6; Losartan; Losartan-N1-glucuronide; Losartan-M4 (glucuronide derivative); Losartan-N2-glucuronide / Losartan-M7; L-lysine; L-malate; Maltose; Maltohexaose; maltotriose; D-Mannose; D-Mannose 6-phosphate; Midazolam; Midazolam Glucuronide; Midazolam-Glucuronide; Melibiose; methanol; D-Methionine; L-methionine; L-methionyl-L-alanine; L-methionine-R-sulfoxide; L-Methionine Sulfoxide; magnesium; Misonidazole; Misonidazole Glucuronide; Mn2+; D-Mannitol; 3-(n-Morpholino)Propanesulfonic Acid; Menaquinone 7; Menaquinone 8; Morphine; Morphine 3-Glucuronide; Morphine 6-Glucuronide; methanesulfonate; Metronidazole; Metronidazole Beta-D-Glucuronide; Sodium; Nicotinate; Nicotinamide; Nitrosochloramphenicol; Ammonium; NMN; Nitrite; Nitrate; Nisoldipine (M5); Nisoldipine (M5) Glucuronide; Norverapamil; Norverapamil Glucuronide; Nitrazepam, Benzalin, Neozepam; O2; octadecanoate (n-C18:0); O-Desmethylepigalantamine; O-Desmethylepigalantamine Glucuronide; O-Desmethylgalantamine; O-Desmethylgalantamine Glucuronide; Etravarine Monohydroxylated (M1, M2, M3); Etravarine Monohydroxylated Glucuronide (M7); P-Hydroxyphenobarbital; Phenobarbital O-Glucuronide; Ornithine; phenylacetate; Lead; p-Cresol; L-phenylalanine; Protoheme; p-hydroxyphenylpropionic acid; 3-(3-Hydroxyphenyl)Propionate Glucuronide; Phenacetin Glucuronide; hydrogenphosphate; Pimelate; (R)-Pantothenate; Propionate; Diphosphate; Phenylpropanoate; L-proline; Probenecid; Probenecid Acyl Beta-D-Glucuronide; Prontosil; Prontosil Glucuronide; Propranolol; Propranolol Glucuronide; Paroxetine Mi; Paroxetine Mii; Paroxetine Mii Glucuronide; Paroxetine Mi Glucuronide; Putrescine; pitavastatin; pitavastatin-glucuronide; pravastatin; pravastatin glucuronide; Pyridoxamine; Pyridoxal; Pyridoxine; Ubiquinone-8; R406; Lactam N-Glucuronide Of R406; R529; Glucuronide R529; R788 (Fostamatinib); Regorafenib; regorafenib-N-ß-glucuronide; Repaglinide; Repaglinide Acyl-Beta-D-Glucuronide; D-ribose; Riboflavin.

Boundary reactions, extracellular space, both ways: SKF 104557 (N-Despropyl Ropinirole); SKF 104557 Carbamyl Glucuronide; SKF 96990; SKF 96990 Glucuronide; Hydroxy Ropinirole; SKF 89124 Glucuronide; rosuvastatin; rosuvastatin-glucuronide; Salicin; Sb-611855 (Intermediate Of M3); Sb_Y (Intermediate Of M4); D-glucitol; SCH 488128; SCH 57871; SCH 57871 Glucuronide; selenate; selenite; D-serine; L-serine; Nw 1689 (N-Dealkylated Safinamide); Nw 1689 Acyl Glucuronide; Sulfathiazole; Sulfathiazole Glucuronide; Siroheme; simvastatin-acyl-glucuronide; 2-Sulfamoylacetylphenol; 2-Sulfamoylacetylphenol Glucuronide; simvastatin dihydroxy acid form; SN-38; SN38 glucuronide; sulfate; Spermidine; Sulfinpyrazone; Sulfinpyrazone Glucuronide; Sulfinpyrazone Sulfone; Sulfinpyrazone Sulfone Glucuronide; Sitagliptin; Sitagliptin M3 (Ether Glucuronide Conjugate Of A Hydroxylated Derivative); Sitagliptin M4 (N-Carbomyl Glucuronide Conjugate); Succinate; Sucrose; sulfoacetate; D-Tagaturonate; N-(2-Methyl-3-Chlorophenyl)-Anthranilic Acid; Taurine; Troglitazone; Troglitazone Glucuronide; 5,6,7,8-Tetrahydrofolate; Thiamin; L-threonine; thiomethyl-sulphoxide-conjugate-acetaminophen; Thymidine; Tolfenamic Acid; Tolfenamic Acid 1A; Tolfenamic Acid 1B; Tolfenamic Acid 1X; Tolfenamic Acid 2; Tolfenamic Acid 2A; Tolfenamic Acid 3; Tolfenamic Acid 4; N-(2-Hydroxymethyl-3-Chlorophenyl)-Anthranilic Acid; N-(2-Hydroxymethyl-3-Chloro-4-Hydroxyphenyl)-Anthranilic Acid; N-(2-Formyl-3-Chlorophenyl) Anthranilic Acid; N-(2-Methyl-3- Chloro-4-Hydroxyphenyl)-Anthranilic Acid; Tolfenamic Acid M4A; N-(2-Methyl-3-Chloro-5-Hydroxyphenyl)-Anthranilic Acid; Tolfenamic Acid M5A; Tolfenamic Acid M5B; N-(2-Carboxy-3-Chlorophenyl)-Anthranilic Acid; N-(2-Methyl-3-Chloro-4-Metoxyphenyl)-Anthranilic Acid; Telmisartan; Telmisartan Glucuronide; trimethylamine; thiomethyl-conjugate-acetaminophen; Trimethylamine N-oxide; Tolcapone; Tolcapone N-Acetyl Amino Metabolite; Tolcapone N-Acetyl Amino Glucuronide; Tolcapone Amine Derivative; Tolcapone Amine Glucuronide; Tolcapone 3-Beta-D-Glucuronide; Tempol 1-O-Glucuronide And 4-O-Glucoside; Tempol 4-O-Glucoside; Tempol 4-O-Glucuronide; Tempol Hydroxylamine; Trehalose; L-tryptophan; thiomethyl-sulphoxide-acetaminophen-glucuronide; thiosulfate(2-); tetradecanoate (n-C14:0); L-tyrosine; uracil; Uridine; L-valine; Xanthine; aldehydo-D-xylose; Zinc.